Path2Models BMID000000140489: Purine metabolism
Organism: Cyclobacterium marinum (strain ATCC 25205 / DSM 745)
80 reactions and 85 genes.
The model assigns no subsystems; reactions are grouped by the KEGG pathway of their KEGG reaction, so a group may be only a fragment of its pathway. Arrows are two-way because the pipeline did not curate directions.

reaction | equation | compartment | EC | gene rule | PMID
ATP:pyruvate 2-O-phosphotransferase | pyruvate + ATP <=> H(+) + ADP + phosphoenolpyruvate | intracellular | 2.7.1.40 | Cycma_0533 or Cycma_3369 or Cycma_1672 or MetaCyc_GHDK_539_MONOMER | -
GTP:pyruvate 2-O-phosphotransferase | H(+) + pyruvate + GTP <=> H(+) + GDP(2-) + phosphoenolpyruvate | intracellular | 2.7.1.40 | Cycma_0533 or Cycma_3369 or Cycma_1672 | -
2'-Deoxyguanosine 5'-diphosphate:oxidized-thioredoxin 2'-oxidoreductase | thioredoxin + GDP(2-) <=> thioredoxin disulfide + H2O + dGDP | intracellular | 1.17.4.1 | Cycma_2145 or Cycma_2146 or MetaCyc_GHDK_2163_MONOMER or MetaCyc_GHDK_2164_MONOMER | -
ATP:dGMP phosphotransferase | dGDP + ADP <=> ATP + dGMP(2-) | intracellular | 2.7.4.12, 2.7.4.8 | Cycma_2565 | -
2'-Deoxyguanosine 5'-monophosphate phosphohydrolase | H2O + dGMP(2-) <=> 2'-deoxyguanosine + phosphate | intracellular | 3.1.3.2, 3.1.3.31, 3.1.3.5, 3.1.3.6, 3.6.1.11 | Cycma_3460 | -
Deoxyguanosine:orthophosphate ribosyltransferase | guanine + 2-deoxy-alpha-D-ribose 1-phosphate(2-) <=> 2'-deoxyguanosine + phosphate | intracellular | 2.4.2.1, 2.4.2.4 | Cycma_2725 | -
dGTP triphosphohydrolase | H2O + dGTP(3-) <=> H(+) + triphosphate(4-) + 2'-deoxyguanosine | intracellular | 3.1.5.1 | Cycma_1471 or MetaCyc_GHDK_1480_MONOMER | -
ATP:deoxyguanosine 5'-phosphotransferase | H(+) + dGMP(2-) + ADP <=> ATP + 2'-deoxyguanosine | intracellular | 2.7.1.113, 2.7.1.74 | Cycma_3460 | -
2'-Deoxyguanosine 5'-triphosphate diphosphohydrolase | H2O + dGTP(3-) <=> H(+) + diphosphate(3-) + dGMP(2-) | intracellular | 3.5.4.25, 3.6.1.-, 3.6.1.19, 3.6.1.23, 3.6.1.55, 3.6.1.56 | Cycma_1086 or Cycma_1508 | -
5-phosphoribosylamine:diphosphate phospho-alpha-D-ribosyltransferase (glutamate-amidating) | H2O + L-glutamine zwitterion + 5-phosphoribosyl diphosphate <=> diphosphate(3-) + 5-phosphonato-D-ribosylaminium(1-) + L-glutamate | intracellular | 2.4.2.14 | Cycma_2827 | -
Xanthosine-5'-phosphate:L-glutamine amido-ligase (AMP-forming) | H2O + 5'-xanthylate(2-) + ATP + L-glutamine zwitterion <=> 2 H(+) + diphosphate(3-) + GMP(3-) + AMP + L-glutamate | intracellular | 6.3.4.1, 6.3.5.2 | Cycma_1018 or MetaCyc_GHDK_1025_MONOMER | -
5'-Phosphoribosylformylglycinamide:L-glutamine amido-ligase (ADP-forming) | H2O + ATP + L-glutamine zwitterion + N(2)-formyl-N(1)-(5-phospho-D-ribosyl)glycinamide(2-) <=> H(+) + 2-(Formamido)-N1-(5-prime-phosphoribosyl)acetamidine + ADP + L-glutamate + phosphate | intracellular | 6.3.5.3 | Cycma_3381 or MetaCyc_GHDK_3424_MONOMER | -
2-(Formamido)-N1-(5-phosphoribosyl)acetamidine cyclo-ligase (ADP-forming) | H(+) + ATP + 2-(Formamido)-N1-(5-prime-phosphoribosyl)acetamidine <=> H(+) + 5-amino-1-(5-phosphonato-D-ribosyl)imidazol-3-ium + ADP + phosphate | intracellular | 6.3.3.1 | Cycma_2116 or MetaCyc_GHDK_2829_MONOMER | -
5-amino-1-(5-phospho-D-ribosyl)imidazole:carbon-dioxide ligase (ADP-forming) | 2 H(+) + 5-carboxylatoamino-1-(5-O-phosphonato-D-ribosyl)imidazole(3-) + ADP + phosphate <=> ATP + 5-amino-1-(5-phosphonato-D-ribosyl)imidazol-3-ium + bicarbonate | intracellular | 6.3.4.18 | Cycma_1771 or MetaCyc_GHDK_1782_MONOMER | -
1-(5-phospho-D-ribosyl)-5-amino-4-imidazolecarboxylate carboxy-lyase | 2 H(+) + 5-amino-1-(5-phosphonato-D-ribosyl)imidazole-4-carboxylate <=> CO(2) + 5-amino-1-(5-phosphonato-D-ribosyl)imidazol-3-ium | intracellular | 4.1.1.21 | MetaCyc_GHDK_1781_MONOMER or MetaCyc_GHDK_1782_MONOMER | -
ATP:carbamate phosphotransferase | 2 H(+) + carbamoyl phosphate(2-) + ADP <=> CO(2) + NH4(+) + ATP | intracellular | 2.7.2.2 | - | -
Adenine aminohydrolase | H(+) + adenine + H2O <=> NH4(+) + hypoxanthine | intracellular | 3.5.4.2 | Cycma_2000 or MetaCyc_GHDK_2017_MONOMER | -
Deoxyinosine:orthophosphate ribosyltransferase | hypoxanthine + 2-deoxy-alpha-D-ribose 1-phosphate(2-) <=> phosphate + 2'-deoxyinosine | intracellular | 2.4.2.1, 2.4.2.4 | Cycma_2725 | -
IMP:diphosphate phospho-D-ribosyltransferase | hypoxanthine + 5-phosphoribosyl diphosphate <=> diphosphate(3-) + IMP(2-) | intracellular | 2.4.2.8 | Cycma_1071 or MetaCyc_GHDK_1079_MONOMER | -
IMP:L-aspartate ligase (GDP-forming) | H(+) + IMP(2-) + L-aspartate(1-) + GTP <=> 2 H(+) + GDP(2-) + N(6)-(1,2-dicarboxylatoethyl)-AMP(4-) + phosphate | intracellular | 6.3.4.4 | Cycma_2853 or MetaCyc_GHDK_2889_MONOMER | -
N6-(1,2-dicarboxyethyl)AMP AMP-lyase (fumarate-forming) | AMP + fumarate(2-) <=> N(6)-(1,2-dicarboxylatoethyl)-AMP(4-) | intracellular | 4.3.2.2 | Cycma_0756 or MetaCyc_GHDK_763_MONOMER | -
ATP:GMP phosphotransferase | H(+) + GMP(3-) + ATP <=> GDP(2-) + ADP | intracellular | 2.7.4.8 | Cycma_2565 or MetaCyc_GHDK_2592_MONOMER | -
polyribonucleotide:phosphate guanylyltransferase | A 3'-phosphopolynucleotide + phosphate <=> GDP(2-) + A 3'-phosphopolynucleotide | intracellular | 2.7.7.8 | Cycma_3131 | -
polyribonucleotide:phosphate adenylyltransferase | A 3'-phosphopolynucleotide + phosphate <=> A 3'-phosphopolynucleotide + ADP | intracellular | 2.7.7.8 | Cycma_3131 | -
ATP:polynucleotide adenylyltransferase | ATP + A 3'-phosphopolynucleotide <=> diphosphate(3-) + A 3'-phosphopolynucleotide | intracellular | 2.7.7.19, 2.7.7.48, 2.7.7.6 | Cycma_2582 or Cycma_2583 or Cycma_2616 | -
GTP:RNA guanylyltransferase (DNA-directed) | A 3'-phosphopolynucleotide + GTP <=> diphosphate(3-) + A 3'-phosphopolynucleotide | intracellular | 2.7.7.48, 2.7.7.6 | Cycma_2582 or Cycma_2583 or Cycma_2616 | -
ATP diphosphate-lyase (cyclizing; 3',5'-cyclic-AMP-forming) | ATP <=> diphosphate(3-) + 3',5'-cyclic AMP(1-) | intracellular | 4.6.1.1 | Cycma_1412 or MetaCyc_GHDK_1421_MONOMER | -
Deoxyadenosine 5'-triphosphate:DNA deoxynucleotidyltransferase (DNA-directed) | diphosphate(3-) + DNA <=> dATP + DNA | intracellular | 2.7.7.7 | Cycma_0330 or Cycma_0652 or Cycma_0801 or Cycma_1579 or Cycma_2050 or Cycma_2089 or Cycma_3567 or Cycma_4266 or Cycma_4957 | -
ATP:dADP phosphotransferase | ATP + dADP <=> dATP + ADP | intracellular | 2.7.4.6 | Cycma_1672 or Cycma_0533 or Cycma_3369 or MetaCyc_GHDK_1682_MONOMER | -
dATP:pyruvate 2-O-phosphotransferase | pyruvate + dATP <=> H(+) + dADP + phosphoenolpyruvate | intracellular | 2.7.1.40 | Cycma_0533 or Cycma_3369 or Cycma_1672 | -
2'-Deoxyadenosine 5'-diphosphate:oxidized-thioredoxin 2'-oxidoreductase | thioredoxin + ADP <=> thioredoxin disulfide + H2O + dADP | intracellular | 1.17.4.1 | Cycma_2145 or Cycma_2146 or MetaCyc_GHDK_2163_MONOMER or MetaCyc_GHDK_2164_MONOMER | -
ATP:dAMP phosphotransferase | dADP + ADP <=> ATP + dAMP | intracellular | 2.7.4.11, 2.7.4.3 | Cycma_1070 | -
2'-Deoxyadenosine 5'-monophosphate phosphohydrolase | H2O + dAMP <=> 2'-deoxyadenosine + phosphate | intracellular | 3.1.3.5 | Cycma_3460 | -
Deoxyadenosine:orthophosphate ribosyltransferase | adenine + 2-deoxy-alpha-D-ribose 1-phosphate(2-) <=> 2'-deoxyadenosine + phosphate | intracellular | 2.4.2.1, 2.4.2.4 | Cycma_2725 | -
ATP:deoxyadenosine 5'-phosphotransferase | H(+) + dAMP + ADP <=> ATP + 2'-deoxyadenosine | intracellular | 2.7.1.74, 2.7.1.76 | Cycma_3460 | -
dGTP:pyruvate 2-O-phosphotransferase | pyruvate + dGTP(3-) <=> H(+) + dGDP + phosphoenolpyruvate | intracellular | 2.7.1.40 | Cycma_0533 or Cycma_3369 or Cycma_1672 | -
ATP:dGDP phosphotransferase | H(+) + ATP + dGDP <=> dGTP(3-) + ADP | intracellular | 2.7.4.6 | Cycma_1672 or Cycma_0533 or Cycma_3369 or MetaCyc_GHDK_1682_MONOMER | -
Deoxyguanosine 5'-triphosphate:DNA deoxynucleotidyltransferase (DNA-directed) | diphosphate(3-) + DNA <=> dGTP(3-) + DNA | intracellular | 2.7.7.7 | Cycma_0330 or Cycma_0652 or Cycma_0801 or Cycma_1579 or Cycma_2050 or Cycma_2089 or Cycma_3567 or Cycma_4266 or Cycma_4957 | -
Xanthosine-5'-phosphate:ammonia ligase (AMP-forming) | 2 H(+) + diphosphate(3-) + GMP(3-) + AMP <=> NH4(+) + 5'-xanthylate(2-) + ATP | intracellular | 6.3.4.1, 6.3.5.2 | Cycma_1018 or MetaCyc_GHDK_1025_MONOMER | -
IMP:NAD+ oxidoreductase | H(+) + NADH(2-) + 5'-xanthylate(2-) <=> IMP(2-) + H2O + NAD(+) | intracellular | 1.1.1.205 | Cycma_1677 or Cycma_3862 or MetaCyc_GHDK_1687_MONOMER or MetaCyc_GHDK_3905_MONOMER | -
Inosine 5'-monophosphate phosphohydrolase | inosine + phosphate <=> IMP(2-) + H2O | intracellular | 3.1.3.1, 3.1.3.31, 3.1.3.5 | Cycma_3460 | -
Inosine 5'-triphosphate pyrophosphohydrolase | H2O + ITP(3-) <=> H(+) + diphosphate(3-) + IMP(2-) | intracellular | 3.6.1.-, 3.6.1.19, 3.6.1.8 | Cycma_1086 or Cycma_1508 | -
IMP 1,2-hydrolase (decyclizing) | IMP(2-) + H2O <=> 5-formamido-1-(5-phospho-D-ribosyl)imidazole-4-carboxamide(2-) | intracellular | 2.1.2.3, 3.5.4.10 | Cycma_2412 or MetaCyc_GHDK_2436_MONOMER | -
10-Formyltetrahydrofolate:5'-phosphoribosyl-5-amino-4-imidazolecarboxamide formyltransferase | 10-formyltetrahydrofolate(2-) + 5-amino-1-(5-phospho-D-ribosyl)imidazole-4-carboxamide(2-) <=> 5-formamido-1-(5-phospho-D-ribosyl)imidazole-4-carboxamide(2-) + (6S)-5,6,7,8-tetrahydrofolate | intracellular | 2.1.2.3 | Cycma_2412 or Cycma_2413 or MetaCyc_GHDK_2436_MONOMER | -
5-formaminoimidazole-4-carboxamide-1-beta-D-ribofuranosyl 5'-monophosphate synthetase | ATP + 5-amino-1-(5-phospho-D-ribosyl)imidazole-4-carboxamide(2-) + formate <=> 5-formamido-1-(5-phospho-D-ribosyl)imidazole-4-carboxamide(2-) + ADP + phosphate | intracellular | 6.3.4.- | Cycma_2412 | -
10-Formyltetrahydrofolate:5'-phosphoribosylglycinamide formyltransferase | H(+) + N(2)-formyl-N(1)-(5-phospho-D-ribosyl)glycinamide(2-) + (6S)-5,6,7,8-tetrahydrofolate <=> 10-formyltetrahydrofolate(2-) + N(1)-(5-phospho-D-ribosyl)glycinamide(1-) | intracellular | 2.1.2.2 | Cycma_2413 or Cycma_2412 or MetaCyc_GHDK_2437_MONOMER | -
5-Phospho-D-ribosylamine:glycine ligase (ADP-forming) | H(+) + N(1)-(5-phospho-D-ribosyl)glycinamide(1-) + ADP + phosphate <=> glycine + ATP + 5-phosphonato-D-ribosylaminium(1-) | intracellular | 6.3.4.13 | Cycma_2794 or MetaCyc_GHDK_2829_MONOMER | -
5'-Inosinate phosphoribohydrolase | hypoxanthine + D-ribose 5-phosphate <=> IMP(2-) + H2O | intracellular | 3.2.2.12 | Cycma_1071 | -
XMP:pyrophosphate phosphoribosyltransferase | 9H-xanthine + 5-phosphoribosyl diphosphate <=> diphosphate(3-) + 5'-xanthylate(2-) | intracellular | 2.4.2.22, 2.4.2.8 | Cycma_1071 | -
GMP:diphosphate 5-phospho-alpha-D-ribosyltransferase | guanine + 5-phosphoribosyl diphosphate <=> diphosphate(3-) + GMP(3-) | intracellular | 2.4.2.22, 2.4.2.7, 2.4.2.8 | Cycma_1071 or MetaCyc_GHDK_1079_MONOMER | -
Guanosine 5'-monophosphate phosphohydrolase | guanosine + phosphate <=> GMP(3-) + H2O | intracellular | 3.1.3.1, 3.1.3.2, 3.1.3.25, 3.1.3.31, 3.1.3.5, 3.1.3.6, 3.6.1.11 | Cycma_3460 | -
GTP diphosphohydrolase (diphosphate-forming) | H2O + GTP <=> H(+) + diphosphate(3-) + GMP(3-) | intracellular | 3.5.4.25, 3.6.1.19, 3.6.1.55, 3.6.1.8, 3.6.1.9 | Cycma_1086 or Cycma_1508 | -
ATP:sulfate adenylyltransferase | H(+) + ATP + sulfate <=> diphosphate(3-) + adenosine 5'-phosphosulfate | intracellular | 2.7.7.4 | Cycma_5092 or Cycma_5093 or MetaCyc_GHDK_5141_MONOMER or MetaCyc_GHDK_5142_MONOMER | -
ATP:adenylylsulfate 3'-phosphotransferase | H(+) + 3'-phosphoadenosine-5'-phosphosulfate + ADP <=> adenosine 5'-phosphosulfate + ATP | intracellular | 2.7.1.25 | Cycma_5094 or Cycma_5091 or MetaCyc_GHDK_5143_MONOMER | -
XTP pyrophosphohydrolase | H(+) + diphosphate(3-) + 5'-xanthylate(2-) <=> XTP(3-) + H2O | intracellular | 3.6.1.-, 3.6.1.19 | Cycma_1086 or Cycma_1508 | -
2'-Deoxyinosine-5'-triphosphate pyrophosphohydrolase | dITP + H2O <=> H(+) + diphosphate(3-) + dIMP | intracellular | 3.6.1.-, 3.6.1.19 | Cycma_1086 or Cycma_1508 | -
GTP diphosphate-lyase (cyclizing; 3',5'-cyclic-GMP-forming) | diphosphate(3-) + 3',5'-cyclic GMP(1-) <=> GTP | intracellular | 4.6.1.1, 4.6.1.2 | Cycma_1412 or MetaCyc_GHDK_1421_MONOMER or MetaCyc_GHDK_3907_MONOMER | -
AMP:diphosphate phospho-D-ribosyltransferase | adenine + 5-phosphoribosyl diphosphate <=> diphosphate(3-) + AMP | intracellular | 2.4.2.7, 2.4.2.8 | - | -
guanosine-3',5'-bis(diphosphate) 3'-diphosphohydrolase | H(+) + guanosine 3',5'-bis(diphosphate) + H2O <=> diphosphate(3-) + GDP(2-) | intracellular | 3.1.7.2 | MetaCyc_GHDK_2886_MONOMER | -
ATP:GDP phosphotransferase | H(+) + GTP + ADP <=> ATP + GDP(2-) | intracellular | 2.7.4.6, 2.7.4.8 | Cycma_1672 or Cycma_0533 or Cycma_3369 or MetaCyc_GHDK_1682_MONOMER | -
GTP phosphohydrolase | H(+) + H2O + GTP <=> H(+) + GDP(2-) + phosphate | intracellular | 3.6.1.15, 3.6.1.3, 3.6.1.5, 3.6.5.-, 3.6.5.1, 3.6.5.2, 3.6.5.3, 3.6.5.4, 3.6.5.5, 3.6.5.6, 3.6.5.n1 | MetaCyc_GHDK_1517_MONOMER | -
Xanthosine 5'-phosphate phosphohydrolase | H2O + 5'-xanthylate(2-) <=> xanthosine + phosphate | intracellular | 3.1.3.5 | Cycma_3460 | -
Xanthosine:orthophosphate ribosyltransferase | 9H-xanthine + alpha-D-ribose 1-phosphate(2-) <=> xanthosine + phosphate | intracellular | 2.4.2.-, 2.4.2.1 | Cycma_2725 | -
inosine:phosphate alpha-D-ribosyltransferase | hypoxanthine + alpha-D-ribose 1-phosphate(2-) <=> inosine + phosphate | intracellular | 2.4.2.1, 2.4.2.15, 2.4.2.44 | Cycma_2725 | -
ATP:D-ribose-5-phosphate diphosphotransferase | H(+) + AMP + 5-phosphoribosyl diphosphate <=> ATP + D-ribose 5-phosphate | intracellular | 2.7.6.1 | Cycma_3013 or Cycma_4545 or MetaCyc_GHDK_3053_MONOMER or MetaCyc_GHDK_4590_MONOMER | -
1-(5'-Phosphoribosyl)-5-amino-4-(N-succinocarboxamide)-imidazole AMP-lyase | (2S)-2-[5-amino-1-(5-O-phosphonato-beta-D-ribosyl)imidazole-4-carboxamido]succinate <=> 5-amino-1-(5-phospho-D-ribosyl)imidazole-4-carboxamide(2-) + fumarate(2-) | intracellular | 4.3.2.2 | Cycma_0756 or MetaCyc_GHDK_763_MONOMER | -
1-(5-Phosphoribosyl)-5-amino-4-carboxyimidazole:L-aspartate ligase (ADP-forming) | H(+) + (2S)-2-[5-amino-1-(5-O-phosphonato-beta-D-ribosyl)imidazole-4-carboxamido]succinate + ADP + phosphate <=> ATP + L-aspartate(1-) + 5-amino-1-(5-phosphonato-D-ribosyl)imidazole-4-carboxylate | intracellular | 6.3.2.6 | Cycma_2691 or MetaCyc_GHDK_2722_MONOMER | -
5-carboxyamino-1-(5-phospho-D-ribosyl)imidazole carboxymutase | 5-amino-1-(5-phosphonato-D-ribosyl)imidazole-4-carboxylate <=> 5-carboxylatoamino-1-(5-O-phosphonato-D-ribosyl)imidazole(3-) | intracellular | 5.4.99.18 | Cycma_1770 or MetaCyc_GHDK_1781_MONOMER | -
ATP:ADP phosphatransferase | ATP + ADP <=> ATP + ADP | intracellular | 2.4.2.12, 2.7.4.6, 3.6.4.10 | Cycma_1672 or Cycma_0533 or Cycma_3369 | -
ATP:AMP phosphotransferase | AMP + ATP <=> 2 ADP | intracellular | 2.7.4.3 | Cycma_1070 or MetaCyc_GHDK_1078_MONOMER | -
ATP:IDP phosphotransferase | H(+) + ATP + IDP <=> ITP(3-) + ADP | intracellular | 2.7.4.6 | Cycma_1672 | -
guanosine 3'-diphosphate 5'-triphosphate 5'-phosphohydrolase | 2 H(+) + guanosine 3',5'-bis(diphosphate) + phosphate <=> H(+) + guanosine 3'-diphosphate 5'-triphosphate + H2O | intracellular | 3.6.1.11, 3.6.1.40 | Cycma_0864 or Cycma_2717 or MetaCyc_GHDK_2748_MONOMER | -
ATP:GTP 3'-diphosphotransferase | H(+) + AMP + guanosine 3'-diphosphate 5'-triphosphate <=> ATP + GTP | intracellular | 2.7.6.5 | Cycma_2850 or MetaCyc_GHDK_2886_MONOMER | -
ATP:dIDP phosphotransferase | dIDP + ATP <=> dITP + ADP | intracellular | 2.7.4.6 | Cycma_1672 | -
ATP:adenosine 5'-phosphotransferase | H(+) + AMP + ADP <=> adenosine + ATP | intracellular | 2.7.1.20, 2.7.1.74 | Cycma_3460 | -
Adenosine 5'-monophosphate phosphohydrolase | adenosine + phosphate <=> AMP + H2O | intracellular | 3.1.3.1, 3.1.3.2, 3.1.3.31, 3.1.3.5, 3.1.3.6, 3.6.1.11, 3.6.1.5, 3.6.1.9 | Cycma_3460 | -
Adenosine:phosphate alpha-D-ribosyltransferase | adenosine + phosphate <=> adenine + alpha-D-ribose 1-phosphate(2-) | intracellular | 2.4.2.1, 2.4.2.28 | Cycma_2725 | -
Adenosine ribohydrolase | H2O + adenosine <=> adenine + beta-D-ribose | intracellular | 3.2.2.1, 3.2.2.7, 3.2.2.8 | Cycma_2725 | -
guanosine:phosphate alpha-D-ribosyltransferase | guanine + alpha-D-ribose 1-phosphate(2-) <=> guanosine + phosphate | intracellular | 2.4.2.1, 2.4.2.15 | Cycma_2725 or MetaCyc_GHDK_2756_MONOMER | -
ATP phosphohydrolase | H2O + ATP <=> H(+) + ADP + phosphate | intracellular | 3.6.3.6 | MetaCyc_GHDK_1517_MONOMER or MetaCyc_GHDK_1644_MONOMER or MetaCyc_GHDK_2692_MONOMER | -